One subsystem of Lactobacillus reuteri strain KLR3004 (Tjmoutinho/Lactobacillus), a genome-scale metabolic model of Limosilactobacillus reuteri: 5 reactions and 2 genes.
The model file names no subsystems; reactions are grouped by the subsystem or pathway that their identifiers have in BiGG, VMH, KEGG or MetaCyc, so a group may be only a fragment of its pathway.

- H2O + NAD + D-Erythrose4-phosphate -> NADH + 2 H+ + 4-Phosphoerythronate in the cytosol. D-erythrose 4-phosphate:NAD+ oxidoreductase (EC 1.2.1.72), encoded by 1598_._301_._peg_._1788.
- ATP + Pyridoxal <-> ADP + Pyridoxal phosphate + H+ in the cytosol. ATP:pyridoxal 5'-phosphotransferase (EC 2.7.1.35), encoded by 1598_._301_._peg_._241.
- ATP + Pyridoxol <-> ADP + H+ + Pyridoxine phosphate in the cytosol. ATP:pyridoxine 5'-phosphotransferase (EC 2.7.1.-, 2.7.1.35), encoded by 1598_._301_._peg_._241.
- ATP + PM <-> ADP + H+ + Pyridoxamine phosphate in the cytosol. ATP:pyridoxal 5'-phosphotransferase (EC 2.7.1.35), encoded by 1598_._301_._peg_._241.
- L-Glutamine + Glyceraldehyde3-phosphate + D-Ribulose5-phosphate -> 3 H2O + Phosphate + Pyridoxal phosphate + L-Glutamate + H+ in the cytosol. Pyridoxal 5-phosphate synthase, no gene assigned.

Genes: 1598_._301_._peg_._1788, 1598_._301_._peg_._241

Subsystem: Vitamin B6 metabolism